One subsystem of blankName (saracardoso/Metabolic_Models), a genome-scale metabolic model of Homo sapiens: 25 reactions and 19 genes.

1. MAR00010, EC 3.1.1.23
   1-acylglycerol-VLDL pool + H2O -> glycerol + fatty acid-VLDL pool  (cytosol)
   Genes: MGLL or ABHD12 or ABHD6

2. MAR00011
   0.5 fatty acid-chylomicron pool + 0.5 fatty acid-VLDL pool -> fatty acid-uptake pool  (extracellular) Closed in the default model.

3. MAR00012
   fatty acid-uptake pool -> 0.0001 (10Z)-heptadecenoic acid + 0.0001 (11Z,14Z)-eicosadienoic acid + 0.0001 (11Z,14Z,17Z)-eicosatrienoic acid + 0.0001 (13Z)-eicosenoic acid + 0.0001 (13Z)-octadecenoic acid + 0.0001 (13Z,16Z)-docosadienoic acid + 0.0001 (4Z,7Z,10Z,13Z,16Z)-DPA + 0.0001 (6Z,9Z)-octadecadienoic acid + 0.0001 (6Z,9Z,12Z,15Z,18Z)-TPA + 0.0001 (6Z,9Z,12Z,15Z,18Z,21Z)-THA + 0.0001 (7Z)-octadecenoic acid + 0.0001 (7Z)-tetradecenoic acid + 0.0001 (9E)-tetradecenoic acid + 0.0001 (9Z,12Z,15Z,18Z)-TTA + 0.0001 (9Z,12Z,15Z,18Z,21Z)-TPA + 0.0001 10,13,16,19-docosatetraenoic acid + 0.0001 10,13,16-docosatriynoic acid + 0.0001 12,15,18,21-tetracosatetraenoic acid + 0.0001 13,16,19-docosatrienoic acid + 0.0001 7-palmitoleic acid + 0.0001 8,11-eicosadienoic acid + 0.0001 9-eicosenoic acid + 0.0001 9-heptadecylenic acid + 0.0001 adrenic acid + 0.0082 arachidonate + 0.0001 behenic acid + 0.0001 cerotic acid + 0.0001 cis-cetoleic acid + 0.0001 cis-erucic acid + 0.0001 cis-gondoic acid + 0.0001 cis-vaccenic acid + 0.0041 DHA + 0.002 dihomo-gamma-linolenate + 0.0001 DPA + 0.0001 eicosanoate + 0.0001 elaidate + 0.001 EPA + 0.0001 gamma-linolenate + 0.0001 henicosanoic acid + 0.0001 lauric acid + 0.0001 lignocerate + 0.1535 linoleate + 0.0092 linolenate + 0.0001 margaric acid + 0.0001 mead acid + 0.0338 myristic acid + 0.0001 nervonic acid + 0.0001 nonadecylic acid + 0.3837 oleate + 0.0001 omega-3-arachidonic acid + 0.3015 palmitate + 0.0522 palmitolate + 0.0001 pentadecylic acid + 0.0001 physeteric acid + 0.046 stearate + 0.0001 stearidonic acid + 0.0001 tricosanoic acid + 0.0001 tridecylic acid + 0.0001 ximenic acid  (extracellular) Closed in the default model.

4. MAR00013, EC 3.1.1.34
   HDL -> 20 cholesterol + 160 cholesterol-ester pool + HDL remnant  (extracellular)
   Genes: LPL Closed in the default model.

5. MAR00014, EC 3.1.1.34
   LDL -> 680 cholesterol + 1515 cholesterol-ester pool + LDL remnant  (extracellular)
   Genes: LPL Closed in the default model.

6. MAR00477
   2 bile-PC pool + PC-LD pool + PE-LD pool -> phospholipids extracellular pool  (extracellular) Closed in the default model.

7. MAR01185
   4(R)-hydroxy-dodec-(6Z)-enoate + CoA -> (2E)-dodecenoyl-CoA + H+ + O2  (mitochondria)

8. MAR01227
   4(S)-hydroxy-dodec-(6Z)-enoate + CoA -> (2E)-dodecenoyl-CoA + H+ + O2  (mitochondria)

9. MAR05233
   HDL remnant -> 2 apoA1 + 30 H+ + 90 PC-LD pool + 25 PE-LD pool + 30 PS-LD pool + 75 SM pool  (lysosome) Closed in the default model.

10. MAR05234
   2 apoA1 + 20 cholesterol + 160 cholesterol-ester pool + 30 H+ + 90 PC-LD pool + 25 PE-LD pool + 30 PS-LD pool + 75 SM pool -> HDL  (endoplasmic reticulum) Closed in the default model.

11. MAR05238
   LDL remnant -> 25 2-lysolecithin pool + apoB100 + 110 CDP-diacylglycerol-LD-PI pool + 220 H+ + 425 PC-LD pool + 30 PE-LD pool + 160 SM pool  (lysosome)

12. MAR05239
   25 2-lysolecithin pool + apoB100 + 110 CDP-diacylglycerol-LD-PI pool + 680 cholesterol + 1515 cholesterol-ester pool + 220 H+ + 425 PC-LD pool + 30 PE-LD pool + 160 SM pool -> LDL  (endoplasmic reticulum) Closed in the default model.

13. MAR05243
   VLDL remnant -> 165 2-lysolecithin pool + apoB100 + 7 apoE + 500 cholesterol + 1645 cholesterol-ester pool + H+ + 2165 PC-LD pool + 185 PE-LD pool + PI pool + 755 SM pool  (lysosome)

14. cholesterol-ester pool formation and breakdown
   cholesterol-ester pool <-> 0.0004 cholesterol-ester-10,13,16,19-docosa + 0.0004 cholesterol-ester-10,13,16-docosa + 0.0004 cholesterol-ester-10-hepta + 0.0004 cholesterol-ester-11,14,17-eico + 0.0004 cholesterol-ester-11,14-eicosa + 0.0004 cholesterol-ester-11-docose + 0.0004 cholesterol-ester-11-eico + 0.0004 cholesterol-ester-12,15,18,21-tetracosa + 0.0004 cholesterol-ester-13,16,19-doco + 0.0004 cholesterol-ester-13,16-docosa + 0.0004 cholesterol-ester-13-docose + 0.0004 cholesterol-ester-13-eicose + 0.0004 cholesterol-ester-13-octade + 0.0004 cholesterol-ester-15-tetra + 0.0278 cholesterol-ester-4,7,10,13,16,19-doco + 0.0038 cholesterol-ester-4,7,10,13,16-docosa + 0.0116 cholesterol-ester-5,8,11,14,17-eico + 0.0004 cholesterol-ester-5,8,11-eico + 0.0004 cholesterol-ester-5-tetra + 0.0004 cholesterol-ester-6,9,12,15,18,21-tetra + 0.0004 cholesterol-ester-6,9,12,15,18-tetraco + 0.0025 cholesterol-ester-6,9,12,15-octa + 0.0004 cholesterol-ester-6,9-octa + 0.0059 cholesterol-ester-7,10,13,16,19-docosa + 0.0014 cholesterol-ester-7,10,13,16-docosa + 0.0004 cholesterol-ester-7-hexa + 0.0004 cholesterol-ester-7-octade + 0.0004 cholesterol-ester-7-tetrade + 0.0115 cholesterol-ester-8,11,14,17-eico + 0.0004 cholesterol-ester-8,11-eico + 0.0004 cholesterol-ester-9,12,15,18,21-tetra + 0.0004 cholesterol-ester-9,12,15,18-tetraco + 0.0004 cholesterol-ester-9-eicose + 0.0004 cholesterol-ester-9-heptade + 0.0004 cholesterol-ester-9-octa + 0.0004 cholesterol-ester-9-tetrade + 0.1083 cholesterol-ester-arach + 0.025 cholesterol-ester-cis-vac + 0.0215 cholesterol-ester-dihomo-gamma + 0.0004 cholesterol-ester-docosa + 0.0004 cholesterol-ester-eico + 0.0029 cholesterol-ester-gamma-lin + 0.0004 cholesterol-ester-heneico + 0.0004 cholesterol-ester-hepta + 0.0004 cholesterol-ester-hexacosa + 0.0004 cholesterol-ester-hexecose + 0.0004 cholesterol-ester-laur + 0.1915 cholesterol-ester-lin + 0.0084 cholesterol-ester-linolen + 0.0133 cholesterol-ester-myrist + 0.0004 cholesterol-ester-nanode + 0.1545 cholesterol-ester-ol + 0.222 cholesterol-ester-palm + 0.0219 cholesterol-ester-palmn + 0.0004 cholesterol-ester-penta + 0.1498 cholesterol-ester-stea + 0.0004 cholesterol-ester-tetraco + 0.0004 cholesterol-ester-trico + 0.0004 cholesterol-ester-tridec  (lysosome)

15. MAR05244
   165 2-lysolecithin pool + apoB100 + 7 apoE + 500 cholesterol + 1645 cholesterol-ester pool + H+ + 2165 PC-LD pool + 185 PE-LD pool + PI pool + 755 SM pool + 10385 TAG-VLDL pool -> VLDL  (endoplasmic reticulum) Closed in the default model.

16. MAR05247
   chylomicron remnant -> 2-lysolecithin pool + apoB48 + apoE + 2 cholesterol + 3 cholesterol-ester pool + 2 H+ + PC-LD pool + PE-LD pool + PI pool + PS-LD pool + SM pool + 90 TAG-chylomicron pool  (lysosome)

17. MAR09022
   TAG-extraction -> 0.5 TAG-chylomicron pool + 0.5 TAG-VLDL pool  (extracellular)

18. 1-acylglycerol-3-phosphate pool formation and breakdown
   1-acylglycerol-3P pool <-> 0.0004 1-acylglycerol-3P-10,13,16,19-doco + 0.0004 1-acylglycerol-3P-10,13,16-docosa + 0.0004 1-acylglycerol-3P-10-heptade + 0.0004 1-acylglycerol-3P-11,14,17-eico + 0.0004 1-acylglycerol-3P-11,14-eicosa + 0.0004 1-acylglycerol-3P-11-docose + 0.0004 1-acylglycerol-3P-11-eico + 0.0004 1-acylglycerol-3P-12,15,18,21-tetra + 0.0004 1-acylglycerol-3P-13,16,19-doco + 0.0004 1-acylglycerol-3P-13,16-docosa + 0.0004 1-acylglycerol-3P-13-docose + 0.0004 1-acylglycerol-3P-13-eicose + 0.0004 1-acylglycerol-3P-13-octade + 0.0004 1-acylglycerol-3P-15-tetra + 0.0278 1-acylglycerol-3P-4,7,10,13,16,19-doco + 0.0038 1-acylglycerol-3P-4,7,10,13,16-docosa + 0.0116 1-acylglycerol-3P-5,8,11,14,17-eico + 0.0004 1-acylglycerol-3P-5,8,11-eico + 0.0004 1-acylglycerol-3P-5-tetrade + 0.0004 1-acylglycerol-3P-6,9,12,15,18,21-tetra + 0.0004 1-acylglycerol-3P-6,9,12,15,18-tetraco + 0.0025 1-acylglycerol-3P-6,9,12,15-octa + 0.0004 1-acylglycerol-3P-6,9-octa + 0.0059 1-acylglycerol-3P-7,10,13,16,19-docosa + 0.0014 1-acylglycerol-3P-7,10,13,16-docosa + 0.0004 1-acylglycerol-3P-7-hexade + 0.0004 1-acylglycerol-3P-7-octade + 0.0004 1-acylglycerol-3P-7-tetrade + 0.0115 1-acylglycerol-3P-8,11,14,17-eico + 0.0004 1-acylglycerol-3P-8,11-eico + 0.0004 1-acylglycerol-3P-9,12,15,18,21-tetra + 0.0004 1-acylglycerol-3P-9,12,15,18-tetraco + 0.0004 1-acylglycerol-3P-9-eicose + 0.0004 1-acylglycerol-3P-9-heptade + 0.0004 1-acylglycerol-3P-9-octade + 0.0004 1-acylglycerol-3P-9-tetrade + 0.1083 1-acylglycerol-3P-arach + 0.025 1-acylglycerol-3P-cis-vac + 0.0215 1-acylglycerol-3P-dihomo-gamma + 0.0004 1-acylglycerol-3P-docosa + 0.0004 1-acylglycerol-3P-eico + 0.0029 1-acylglycerol-3P-gamma-lin + 0.0004 1-acylglycerol-3P-heneico + 0.0004 1-acylglycerol-3P-heptade + 0.0004 1-acylglycerol-3P-hexacosa + 0.0004 1-acylglycerol-3P-hexecose + 0.0004 1-acylglycerol-3P-laur + 0.1915 1-acylglycerol-3P-lin + 0.0084 1-acylglycerol-3P-linolen + 0.0133 1-acylglycerol-3P-myrist + 0.0004 1-acylglycerol-3P-nanode + 0.1545 1-acylglycerol-3P-ol + 0.222 1-acylglycerol-3P-palm + 0.0219 1-acylglycerol-3P-palmn + 0.0004 1-acylglycerol-3P-pentade + 0.1498 1-acylglycerol-3P-stea + 0.0004 1-acylglycerol-3P-tetraco + 0.0004 1-acylglycerol-3P-trico + 0.0004 1-acylglycerol-3P-tridec  (cytosol)

19. MAR00561
   0.0001 1-acylglycerol-3P-10,13,16,19-doco + 0.0001 1-acylglycerol-3P-10,13,16-docosa + 0.0001 1-acylglycerol-3P-10-heptade + 0.0001 1-acylglycerol-3P-11,14,17-eico + 0.0001 1-acylglycerol-3P-11,14-eicosa + 0.0001 1-acylglycerol-3P-11-docose + 0.0001 1-acylglycerol-3P-11-eico + 0.0001 1-acylglycerol-3P-12,15,18,21-tetra + 0.0001 1-acylglycerol-3P-13,16,19-doco + 0.0001 1-acylglycerol-3P-13,16-docosa + 0.0001 1-acylglycerol-3P-13-docose + 0.0001 1-acylglycerol-3P-13-eicose + 0.0001 1-acylglycerol-3P-13-octade + 0.0001 1-acylglycerol-3P-15-tetra + 0.0081 1-acylglycerol-3P-4,7,10,13,16,19-doco + 0.0016 1-acylglycerol-3P-4,7,10,13,16-docosa + 0.0003 1-acylglycerol-3P-5,8,11,14,17-eico + 0.0001 1-acylglycerol-3P-5,8,11-eico + 0.0001 1-acylglycerol-3P-5-tetrade + 0.0001 1-acylglycerol-3P-6,9,12,15,18,21-tetra + 0.0001 1-acylglycerol-3P-6,9,12,15,18-tetraco + 0.0025 1-acylglycerol-3P-6,9,12,15-octa + 0.0001 1-acylglycerol-3P-6,9-octa + 0.0018 1-acylglycerol-3P-7,10,13,16,19-docosa + 0.0032 1-acylglycerol-3P-7,10,13,16-docosa + 0.0229 1-acylglycerol-3P-7-hexade + 0.0001 1-acylglycerol-3P-7-octade + 0.0001 1-acylglycerol-3P-7-tetrade + 0.0001 1-acylglycerol-3P-8,11,14,17-eico + 0.0001 1-acylglycerol-3P-8,11-eico + 0.0001 1-acylglycerol-3P-9,12,15,18,21-tetra + 0.0001 1-acylglycerol-3P-9,12,15,18-tetraco + 0.0001 1-acylglycerol-3P-9-eicose + 0.0001 1-acylglycerol-3P-9-heptade + 0.0001 1-acylglycerol-3P-9-octade + 0.0001 1-acylglycerol-3P-9-tetrade + 0.0521 1-acylglycerol-3P-arach + 0.0217 1-acylglycerol-3P-cis-vac + 0.0023 1-acylglycerol-3P-dihomo-gamma + 0.0001 1-acylglycerol-3P-docosa + 0.0001 1-acylglycerol-3P-eico + 0.003 1-acylglycerol-3P-gamma-lin + 0.0001 1-acylglycerol-3P-heneico + 0.0001 1-acylglycerol-3P-heptade + 0.0001 1-acylglycerol-3P-hexacosa + 0.0001 1-acylglycerol-3P-hexecose + 0.0001 1-acylglycerol-3P-laur + 0.281 1-acylglycerol-3P-lin + 0.0119 1-acylglycerol-3P-linolen + 0.0024 1-acylglycerol-3P-myrist + 0.0001 1-acylglycerol-3P-nanode + 0.4226 1-acylglycerol-3P-ol + 0.12 1-acylglycerol-3P-palm + 0.0001 1-acylglycerol-3P-palmn + 0.0001 1-acylglycerol-3P-pentade + 0.0384 1-acylglycerol-3P-stea + 0.0001 1-acylglycerol-3P-tetraco + 0.0001 1-acylglycerol-3P-trico + 0.0001 1-acylglycerol-3P-tridec -> 1-acylglycerol-3P-bile-PC pool  (cytosol)
   Evidence: PMID 3111757

20. acyl-CoA pool formation and breakdown
   acyl-CoA pool -> 0.0004 (10Z)-heptadecenoyl-CoA + 0.0004 (11Z)-docosenoyl-CoA + 0.0004 (11Z)-eicosenoyl-CoA + 0.0004 (11Z,14Z)-eicosadienoyl-CoA + 0.0004 (11Z,14Z,17Z)-eicosatrienoyl-CoA + 0.0004 (13Z)-docosenoyl-CoA + 0.0004 (13Z)-eicosenoyl-CoA + 0.0004 (13Z)-octadecenoyl-CoA + 0.0004 (13Z,16Z)-docosadienoyl-CoA + 0.0004 (15Z)-tetracosenoyl-CoA + 0.0038 (4Z,7Z,10Z,13Z,16Z)-docosapentaenoyl-CoA + 0.0278 (4Z,7Z,10Z,13Z,16Z,19Z)-docosahexaenoyl-CoA + 0.0004 (5Z,8Z,11Z)-eicosatrienoyl-CoA + 0.0116 (5Z,8Z,11Z,14Z,17Z)-eicosapentaenoyl-CoA + 0.0004 (6Z,9Z)-octadecadienoyl-CoA + 0.0025 (6Z,9Z,12Z,15Z)-octadecatetraenoyl-CoA + 0.0004 (6Z,9Z,12Z,15Z,18Z)-tetracosapentaenoyl-CoA + 0.0004 (6Z,9Z,12Z,15Z,18Z,21Z)-tetracosahexaenoyl-CoA + 0.0004 (7Z)-octadecenoyl-CoA + 0.0004 (7Z)-tetradecenoyl-CoA + 0.0014 (7Z,10Z,13Z,16Z)-docosatetraenoyl-CoA + 0.0059 (7Z,10Z,13Z,16Z,19Z)-docosapentaenoyl-CoA + 0.0004 (8Z,11Z)-eicosadienoyl-CoA + 0.0115 (8Z,11Z,14Z,17Z)-eicosatetraenoyl-CoA + 0.0004 (9E)-octadecenoyl-CoA + 0.0004 (9E)-tetradecenoyl-CoA + 0.0004 (9Z,12Z,15Z,18Z)-tetracosatetraenoyl-CoA + 0.0004 (9Z,12Z,15Z,18Z,21Z)-tetracosapentaenoyl-CoA + 0.0004 10,13,16,19-docosatetraenoyl-CoA + 0.0004 10,13,16-docosatrienoyl-CoA + 0.0004 12,15,18,21-tetracosatetraenoyl-CoA + 0.0004 13,16,19-docosatrienoyl-CoA + 0.0004 5-tetradecenoyl-CoA + 0.0004 7-hexadecenoyl-CoA + 0.0004 9-eicosenoyl-CoA + 0.0004 9-heptadecenoyl-CoA + 0.1083 arachidonyl-CoA + 0.025 cis-vaccenoyl-CoA + 0.0215 dihomo-gamma-linolenoyl-CoA + 0.0004 docosanoyl-CoA + 0.0004 eicosanoyl-CoA + 0.0029 gamma-linolenoyl-CoA + 0.0004 heneicosanoyl-CoA + 0.0004 heptadecanoyl-CoA + 0.0004 hexacosanoyl-CoA + 0.0004 hexacosenoyl-CoA + 0.0004 lauroyl-CoA + 0.0084 linolenoyl-CoA + 0.1915 linoleoyl-CoA + 0.0133 myristoyl-CoA + 0.0004 nonadecanoyl-CoA + 0.1545 oleoyl-CoA + 0.0219 palmitoleoyl-CoA + 0.222 palmitoyl-CoA + 0.0004 pentadecanoyl-CoA + 0.1498 stearoyl-CoA + 0.0004 tetracosanoyl-CoA + 0.0004 tricosanoyl-CoA + 0.0004 tridecanoyl-CoA  (cytosol) Closed in the default model.

21. MAR00553
   0.0001 (10Z)-heptadecenoyl-CoA + 0.0001 (11Z)-docosenoyl-CoA + 0.0001 (11Z)-eicosenoyl-CoA + 0.0001 (11Z,14Z)-eicosadienoyl-CoA + 0.0001 (11Z,14Z,17Z)-eicosatrienoyl-CoA + 0.0001 (13Z)-docosenoyl-CoA + 0.0001 (13Z)-eicosenoyl-CoA + 0.0001 (13Z)-octadecenoyl-CoA + 0.0001 (13Z,16Z)-docosadienoyl-CoA + 0.0001 (15Z)-tetracosenoyl-CoA + 0.0016 (4Z,7Z,10Z,13Z,16Z)-docosapentaenoyl-CoA + 0.0081 (4Z,7Z,10Z,13Z,16Z,19Z)-docosahexaenoyl-CoA + 0.0001 (5Z,8Z,11Z)-eicosatrienoyl-CoA + 0.0003 (5Z,8Z,11Z,14Z,17Z)-eicosapentaenoyl-CoA + 0.0001 (6Z,9Z)-octadecadienoyl-CoA + 0.0025 (6Z,9Z,12Z,15Z)-octadecatetraenoyl-CoA + 0.0001 (6Z,9Z,12Z,15Z,18Z)-tetracosapentaenoyl-CoA + 0.0001 (6Z,9Z,12Z,15Z,18Z,21Z)-tetracosahexaenoyl-CoA + 0.0001 (7Z)-octadecenoyl-CoA + 0.0001 (7Z)-tetradecenoyl-CoA + 0.0032 (7Z,10Z,13Z,16Z)-docosatetraenoyl-CoA + 0.0018 (7Z,10Z,13Z,16Z,19Z)-docosapentaenoyl-CoA + 0.0001 (8Z,11Z)-eicosadienoyl-CoA + 0.0001 (8Z,11Z,14Z,17Z)-eicosatetraenoyl-CoA + 0.0001 (9E)-octadecenoyl-CoA + 0.0001 (9E)-tetradecenoyl-CoA + 0.0001 (9Z,12Z,15Z,18Z)-tetracosatetraenoyl-CoA + 0.0001 (9Z,12Z,15Z,18Z,21Z)-tetracosapentaenoyl-CoA + 0.0001 10,13,16,19-docosatetraenoyl-CoA + 0.0001 10,13,16-docosatrienoyl-CoA + 0.0001 12,15,18,21-tetracosatetraenoyl-CoA + 0.0001 13,16,19-docosatrienoyl-CoA + 0.0001 5-tetradecenoyl-CoA + 0.0229 7-hexadecenoyl-CoA + 0.0001 9-eicosenoyl-CoA + 0.0001 9-heptadecenoyl-CoA + 0.0521 arachidonyl-CoA + 0.0217 cis-vaccenoyl-CoA + 0.0023 dihomo-gamma-linolenoyl-CoA + 0.0001 docosanoyl-CoA + 0.0001 eicosanoyl-CoA + 0.003 gamma-linolenoyl-CoA + 0.0001 heneicosanoyl-CoA + 0.0001 heptadecanoyl-CoA + 0.0001 hexacosanoyl-CoA + 0.0001 hexacosenoyl-CoA + 0.0001 lauroyl-CoA + 0.0119 linolenoyl-CoA + 0.281 linoleoyl-CoA + 0.0024 myristoyl-CoA + 0.0001 nonadecanoyl-CoA + 0.4226 oleoyl-CoA + 0.0001 palmitoleoyl-CoA + 0.12 palmitoyl-CoA + 0.0001 pentadecanoyl-CoA + 0.0384 stearoyl-CoA + 0.0001 tetracosanoyl-CoA + 0.0001 tricosanoyl-CoA + 0.0001 tridecanoyl-CoA -> acyl-CoA-bile-PC pool  (cytosol)
   Evidence: PMID 3111757

22. cholesterol-ester pool formation and breakdown
   cholesterol-ester pool <-> 0.0004 cholesterol-ester-10,13,16,19-docosa + 0.0004 cholesterol-ester-10,13,16-docosa + 0.0004 cholesterol-ester-10-hepta + 0.0004 cholesterol-ester-11,14,17-eico + 0.0004 cholesterol-ester-11,14-eicosa + 0.0004 cholesterol-ester-11-docose + 0.0004 cholesterol-ester-11-eico + 0.0004 cholesterol-ester-12,15,18,21-tetracosa + 0.0004 cholesterol-ester-13,16,19-doco + 0.0004 cholesterol-ester-13,16-docosa + 0.0004 cholesterol-ester-13-docose + 0.0004 cholesterol-ester-13-eicose + 0.0004 cholesterol-ester-13-octade + 0.0004 cholesterol-ester-15-tetra + 0.0278 cholesterol-ester-4,7,10,13,16,19-doco + 0.0038 cholesterol-ester-4,7,10,13,16-docosa + 0.0116 cholesterol-ester-5,8,11,14,17-eico + 0.0004 cholesterol-ester-5,8,11-eico + 0.0004 cholesterol-ester-5-tetra + 0.0004 cholesterol-ester-6,9,12,15,18,21-tetra + 0.0004 cholesterol-ester-6,9,12,15,18-tetraco + 0.0025 cholesterol-ester-6,9,12,15-octa + 0.0004 cholesterol-ester-6,9-octa + 0.0059 cholesterol-ester-7,10,13,16,19-docosa + 0.0014 cholesterol-ester-7,10,13,16-docosa + 0.0004 cholesterol-ester-7-hexa + 0.0004 cholesterol-ester-7-octade + 0.0004 cholesterol-ester-7-tetrade + 0.0115 cholesterol-ester-8,11,14,17-eico + 0.0004 cholesterol-ester-8,11-eico + 0.0004 cholesterol-ester-9,12,15,18,21-tetra + 0.0004 cholesterol-ester-9,12,15,18-tetraco + 0.0004 cholesterol-ester-9-eicose + 0.0004 cholesterol-ester-9-heptade + 0.0004 cholesterol-ester-9-octa + 0.0004 cholesterol-ester-9-tetrade + 0.1083 cholesterol-ester-arach + 0.025 cholesterol-ester-cis-vac + 0.0215 cholesterol-ester-dihomo-gamma + 0.0004 cholesterol-ester-docosa + 0.0004 cholesterol-ester-eico + 0.0029 cholesterol-ester-gamma-lin + 0.0004 cholesterol-ester-heneico + 0.0004 cholesterol-ester-hepta + 0.0004 cholesterol-ester-hexacosa + 0.0004 cholesterol-ester-hexecose + 0.0004 cholesterol-ester-laur + 0.1915 cholesterol-ester-lin + 0.0084 cholesterol-ester-linolen + 0.0133 cholesterol-ester-myrist + 0.0004 cholesterol-ester-nanode + 0.1545 cholesterol-ester-ol + 0.222 cholesterol-ester-palm + 0.0219 cholesterol-ester-palmn + 0.0004 cholesterol-ester-penta + 0.1498 cholesterol-ester-stea + 0.0004 cholesterol-ester-tetraco + 0.0004 cholesterol-ester-trico + 0.0004 cholesterol-ester-tridec  (endoplasmic reticulum)

23. MAR00031
   0.19 1,2-diacylglycerol-LD-TAG pool + 0.0014 1-acyl-PE pool + 0.0024 1-radyl-2-acyl-sn-glycero-3-phosphocholine + 0.0006 2-lysolecithin pool + 0.005 cholesterol + 0.34 cholesterol-ester pool + 0.0008 O-1-alk-1-enyl-2-acyl-sn-glycero-3-phosphoethanolamine + 0.0092 PC-LD pool + 0.0034 PE-LD pool + 0.0016 PI pool + 0.0002 PS-LD pool + 0.0004 SM pool + 0.44 TAG-LD pool + 0.005 fatty acid pool -> lipid droplet  (cytosol)
   Genes: PLIN3 or FITM1 or PLIN2 or PLIN1 or PLIN4 or BSCL2 or CIDEA or FITM2 Closed in the default model.

24. MAR00032
   lipid droplet -> 0.19 1,2-diacylglycerol-LD-TAG pool + 0.0014 1-acyl-PE pool + 0.0024 1-radyl-2-acyl-sn-glycero-3-phosphocholine + 0.0006 2-lysolecithin pool + 0.005 cholesterol + 0.34 cholesterol-ester pool + 0.0008 O-1-alk-1-enyl-2-acyl-sn-glycero-3-phosphoethanolamine + 0.0092 PC-LD pool + 0.0034 PE-LD pool + 0.0016 PI pool + 0.0002 PS-LD pool + 0.0004 SM pool + 0.44 TAG-LD pool + 0.005 fatty acid pool  (cytosol)
   Genes: PRKACA or PRKACB or PRKACG or FABP4 or PPP1CA or PPP1CC or PPP1CB Closed in the default model.

25. Fatty acid pool formation and breakdown
   fatty acid pool -> 0.0004 (10Z)-heptadecenoic acid + 0.0004 (11Z,14Z)-eicosadienoic acid + 0.0004 (11Z,14Z,17Z)-eicosatrienoic acid + 0.0004 (13Z)-eicosenoic acid + 0.0004 (13Z)-octadecenoic acid + 0.0004 (13Z,16Z)-docosadienoic acid + 0.0038 (4Z,7Z,10Z,13Z,16Z)-DPA + 0.0004 (6Z,9Z)-octadecadienoic acid + 0.0004 (6Z,9Z,12Z,15Z,18Z)-TPA + 0.0004 (6Z,9Z,12Z,15Z,18Z,21Z)-THA + 0.0004 (7Z)-octadecenoic acid + 0.0004 (7Z)-tetradecenoic acid + 0.0004 (9E)-tetradecenoic acid + 0.0004 (9Z,12Z,15Z,18Z)-TTA + 0.0004 (9Z,12Z,15Z,18Z,21Z)-TPA + 0.0004 10,13,16,19-docosatetraenoic acid + 0.0004 10,13,16-docosatriynoic acid + 0.0004 12,15,18,21-tetracosatetraenoic acid + 0.0004 13,16,19-docosatrienoic acid + 0.0004 7-palmitoleic acid + 0.0004 8,11-eicosadienoic acid + 0.0004 9-eicosenoic acid + 0.0004 9-heptadecylenic acid + 0.0014 adrenic acid + 0.1083 arachidonate + 0.0004 behenic acid + 0.0004 cerotic acid + 0.0004 cis-cetoleic acid + 0.0004 cis-erucic acid + 0.0004 cis-gondoic acid + 0.025 cis-vaccenic acid + 0.0278 DHA + 0.0215 dihomo-gamma-linolenate + 0.0059 DPA + 0.0004 eicosanoate + 0.0004 elaidate + 0.0116 EPA + 0.0029 gamma-linolenate + 0.0004 henicosanoic acid + 0.0004 lauric acid + 0.0004 lignocerate + 0.1915 linoleate + 0.0084 linolenate + 0.0004 margaric acid + 0.0004 mead acid + 0.0133 myristic acid + 0.0004 nervonic acid + 0.0004 nonadecylic acid + 0.1545 oleate + 0.0115 omega-3-arachidonic acid + 0.222 palmitate + 0.0219 palmitolate + 0.0004 pentadecylic acid + 0.0004 physeteric acid + 0.1498 stearate + 0.0025 stearidonic acid + 0.0004 tricosanoic acid + 0.0004 tridecylic acid + 0.0004 ximenic acid  (cytosol) Closed in the default model.

Subsystem: Pool reactions